One subsystem of GCA_003086385 (mjrimon/Sulfolobus-panGEM), a genome-scale metabolic model of an organism or community that the file does not name: 3 reactions and 1 gene.
The model file names no subsystems; reactions are grouped by the subsystem or pathway that their identifiers have in BiGG, VMH, KEGG or MetaCyc, so a group may be only a fragment of its pathway.

1. (S)-3-Hydroxybutanoyl-CoA hydro-lyase, EC 4.2.1.55
   (S)-3-Hydroxybutyryl-CoA <=> H2O + Crotonyl-CoA  (cytosol)
   Genes: gp_WP_011278446_1
   KEGG R03026; MetaNetX MNXR97883

2. (3R)-3-Hydroxybutanoyl-CoA hydro-lyase, EC 4.2.1.55
   (R)-3-Hydroxybutanoyl-CoA <=> H2O + Crotonyl-CoA  (cytosol)
   Genes: gp_WP_011278446_1
   KEGG R03027; MetaNetX MNXR107898

3. rxn03874, EC 4.2.1.55
   H+ + H2O + Crotonyl-CoA <=> 3-Hydroxybutanoyl-CoA  (cytosol)
   Genes: gp_WP_011278446_1
   KEGG R05595; MetaNetX MNXR109706

Subsystem: L-isoleucine degradation I